iEZ475 (AndrasHartmann/OptPipe): Exchange and demand reactions
Organism: an organism or community that the file does not name
4 reactions.

Boundary reactions, extracellular, leaves the system: L-Homoserine.
Boundary reactions, extracellular, both ways: Phosphate; malt.
Boundary reactions, cytoplasm, leaves the system: Coenzyme A.